Aliivibrio_sp_A23_bc67_testmultiplegenomes (TheMEMOLab/SalmonMicrobialGenomeAtlas_SMGA): genome-scale metabolic model of an organism or community that the file does not name
File Aliivibrio_sp_A23_bc67_testmultiplegenomes.mat in the GitHub repository TheMEMOLab/SalmonMicrobialGenomeAtlas_SMGA.

The model has 1373 reactions, 1204 metabolites and 965 genes. Metabolites by compartment: cytosol 1077, extracellular space 127.
The model file names no subsystems; reactions are grouped by the subsystem or pathway that their identifiers have in BiGG, VMH, KEGG or MetaCyc, so a group may be only a fragment of its pathway.

Subsystems (reactions, genes):
- Reactions with no subsystem: 309, 248
- Transport: 152, 201
- Exchange/demand reaction: 123, 0
- Purine metabolism: 76, 62
- Pyrimidine metabolism: 64, 35
- Fatty acid biosynthesis: 35, 23
- Glycine, serine and threonine metabolism: 28, 37
- Arginine and proline metabolism: 28, 36
- Porphyrin and chlorophyll metabolism: 23, 16
- Lipopolysaccharide biosynthesis: 21, 25
- Alanine, aspartate and glutamate metabolism: 20, 28
- Phenylalanine, tyrosine and tryptophan biosynthesis: 20, 18
- Glycolysis / Gluconeogenesis: 17, 28
- Amino sugar and nucleotide sugar metabolism: 17, 19
- Ubiquinone and other terpenoid-quinone biosynthesis: 17, 18
- Pentose phosphate pathway: 17, 17
- Cysteine and methionine metabolism: 16, 17
- Histidine metabolism: 15, 14
- Nicotinate and nicotinamide metabolism: 14, 20
- Folate biosynthesis: 14, 13
- Fatty acid elongation: 14, 6
- Pantothenate and CoA biosynthesis: 12, 9
- Vitamin B6 metabolism: 12, 9
- Galactose metabolism: 12, 15
- Lysine biosynthesis: 12, 8
- Terpenoid backbone biosynthesis: 12, 10
- Pyruvate metabolism: 11, 11
- Citrate cycle (TCA cycle): 11, 9
- Valine, leucine and isoleucine biosynthesis: 11, 11
- Thiamine metabolism: 10, 9
- Glyoxylate and dicarboxylate metabolism: 9, 11
- Riboflavin metabolism: 9, 7
- Fatty Acid Degradation: 9, 6
- One carbon pool by folate: 9, 7
- Lysine degradation: 8, 7
- biotin biosynthesis I: 8, 11
- Exchange and demand reactions: 7, 0
- Nitrogen metabolism: 7, 11
- Starch and sucrose metabolism: 7, 5
- Methane metabolism: 7, 9
- Biotin metabolism: 7, 6
- Peptidoglycan biosynthesis: 7, 5
- Propanoate metabolism: 6, 10
- molybdenum cofactor biosynthesis: 6, 7
- Glutathione metabolism: 5, 10
- Phenylalanine metabolism: 5, 13
- superpathway of chorismate metabolism: 5, 4
- Glycerophospholipid metabolism: 5, 5
- Streptomycin biosynthesis: 5, 3
- Valine, leucine and isoleucine degradation: 4, 5
- Fructose and mannose metabolism: 4, 4
- D-Glutamine and D-glutamate metabolism: 3, 3
- Glycerolipid metabolism: 3, 8
- Sulfur metabolism: 3, 7
- Carbon fixation in photosynthetic organisms: 3, 4
- Taurine and hypotaurine metabolism: 2, 3
- Pentose and glucuronate interconversions: 2, 2
- D-Alanine metabolism: 2, 5
- Carbon fixation pathways in prokaryotes: 2, 5
- Phosphonate and phosphinate metabolism: 2, 2
- beta-Alanine metabolism: 2, 3
- Inositol phosphate metabolism: 2, 1
- Tyrosine metabolism: 2, 2
- Aminobenzoate degradation: 2, 2
- Tryptophan metabolism: 2, 1
- adenosylcobalamin biosynthesis II (aerobic): 2, 1
- long-chain fatty acid activation: 2, 4
- Lipoic acid metabolism: 2, 1
- glycerol-3-phosphate to cytochrome bo oxidase electron transfer: 2, 4
- Lipid A-core biosynthesis (E. coli K-12): 2, 2
- aerobic respiration I (cytochrome c): 2, 13
- thiazole biosynthesis II (aerobic bacteria): 2, 2
- bis(guanylyl molybdenum cofactor) biosynthesis: 2, 1
- (aminomethyl)phosphonate degradation: 1, 1
- iron reduction and absorption: 1, 0
- pyruvate fermentation to acetate and lactate I: 1, 4
- superoxide radicals degradation: 1, 1
- pentose phosphate pathway (oxidative branch) I: 1, 1
- glycerol degradation V: 1, 1
- Butanoate metabolism: 1, 4
- superpathway of (Kdo)2-lipid A biosynthesis: 1, 1
- sedoheptulose bisphosphate bypass: 1, 1
- L-lysine biosynthesis I: 1, 1
- Biosynthesis of siderophore group nonribosomal peptides: 1, 1
- Cyanoamino acid metabolism: 1, 1
- enterobacterial common antigen biosynthesis: 1, 1
- Styrene degradation: 1, 1
- rubber biosynthesis: 1, 1
- superpathway of purine nucleotides de novo biosynthesis II: 1, 1
- formaldehyde oxidation II (glutathione-dependent): 1, 2
- ophiobolin F biosynthesis: 1, 1
- glycerol degradation I: 1, 1
- S-adenosyl-L-methionine cycle I: 1, 1
- 9-decynoate biosynthesis: 1, 5
- ATP biosynthesis: 1, 9
- superpathway of histidine, purine, and pyrimidine biosynthesis: 1, 1
- sporopollenin precursors biosynthesis: 1, 1
- Biosynthesis of unsaturated fatty acids: 1, 1
- superpathway of methylglyoxal degradation: 1, 1
- spermine and spermidine degradation I: 1, 1
- bis(tungstenpterin) cofactor biosynthesis: 1, 3
- superpathway of phospholipid biosynthesis I (bacteria): 1, 1
- heterolactic fermentation: 1, 1
- S-methyl-5'-thioadenosine degradation III: 1, 2
- base-degraded thiamine salvage: 1, 1
- thiamine diphosphate biosynthesis I (E. coli): 1, 2
- lipoate biosynthesis and incorporation III (Bacillus): 1, 1
- L-lysine degradation VII: 1, 0
- guanylyl molybdenum cofactor biosynthesis: 1, 1
- glycogen degradation I: 1, 1
- biotin biosynthesis II: 1, 1
- pyoverdine I biosynthesis: 1, 1
- thiazole biosynthesis I (facultative anaerobic bacteria): 1, 1
- methylerythritol phosphate pathway I: 1, 1
- methanogenesis from H2 and CO2: 1, 2
- prenylated FMNH2 biosynthesis: 1, 1

Biomass reaction GramNegativeBiomass auto biomass: 40.1102 ATP + 35.5403 H2O + 0.00280616 Thiamine diphosphate + 0.00280616 Riboflavin + 0.00280616 Nicotinamide adenine dinucleotide + 0.00280616 Fe2+ + 0.00280616 Iron (Fe3+) + 0.00280616 Nicotinamide adenine dinucleotide phosphate + 0.219088 L-Glutamate + 0.219088 L-Glutamine + 0.00280616 Reduced glutathione + 0.00280616 Coenzyme A + 0.0908319 UTP + 0.00280616 FMN + 0.00280616 Flavin adenine dinucleotide oxidized + 0.00280616 Pyridoxal 5'-phosphate + 0.127801 L-Methionine + 0.00280616 S-Adenosyl-L-methionine + 0.179456 L-Serine + 0.427934 L-Alanine + 0.00280616 Protoheme + 0.135407 GTP + 0.200831 L-Aspartate + 0.50987 Glycine + 0.00280616 UDP-N-acetyl-D-glucosamine + 0.285438 L-Lysine + 0.200831 L-Asparagine + 0.0841036 CTP + 0.00280616 Sulfate + 0.246697 L-Arginine + 0.00280616 Putrescine + 0.0472019 L-Tryptophan + 0.154519 L-Phenylalanine + 0.120677 L-Tyrosine + 0.211073 L-Threonine + 0.0761465 L-Cysteine + 0.00280616 5,6,7,8-Tetrahydrofolate + 0.00280616 10-Formyltetrahydrofolate + 0.00280616 5-Methyltetrahydrofolate + 0.00280616 Biotin + 0.0195795 DATP + 0.0792636 L-Histidine + 0.352233 L-Valine + 0.184355 L-Proline + 0.00280616 Adenosylcobalamin + 0.0124655 DGTP + 0.0195795 DTTP + 0.0124655 DCTP + 0.00280616 Siroheme + 0.0250106 Undecaprenyl diphosphate + 0.00280616 Zinc + 0.00280616 Spermidine + 0.00280616 Potassium + 0.375389 L-Leucine + 0.241799 L-Isoleucine + 0.00280616 ACP + 0.00280616 Calcium + 0.00280616 Copper + 0.00280616 Manganese + 0.0311453 Phosphatidylethanolamine (dioctadecanoyl, n-C18:0) + 0.0311453 Phosphatidylglycerol (dioctadecanoyl, n-C18:0) + 0.00280616 Chloride + 0.00280616 Co2+ + 0.00280616 Ubiquinone-8 + 0.00280616 Menaquinone 8 + 0.00280616 2-Demethylmenaquinone 8 + 0.0250106 Core oligosaccharide lipid A + 0.00280616 Magnesium + 0.0250106 PGP + 0.0311453 Cardiolipin (tetraoctadecanoyl, n-C18:0) + proteinsynth + dnarep + rnatrans => 40 H+ + 40 ADP + 39.9972 Phosphate + Biomass: total + 0.484608 Diphosphate + 0.00280616 5,6-Dimethylbenzimidazole + 0.00280616 Cobinamide + 0.00280616 Apoprotein + 0.0250106 PGPm1